faecalibacterium_taiwanense (brovolia/bacmodel): mycolate biosynthesis
Organism: Faecalibacterium taiwanense
77 reactions and 4 genes.

reaction | equation | compartment | EC | gene rule | PMID
rxn05324_c0: Dodecanoyl-[acyl-carrier protein]:malonyl-CoA C-acyltransferase(decarboxylating, oxoacyl- and enoyl-reducing) | H+ + NADH + (2E)-Dodecenoyl-[acp] -> NAD + Dodecanoyl-ACP | cytosol | 1.3.1.9 | scaffold2_size492260_162 | -
rxn05345_c0: dodecanoyl-[acyl-carrier-protein]:malonyl-[acyl-carrier-protein] C-acyltransferase (decarboxylating) | H+ + Dodecanoyl-ACP + Malonyl-acyl-carrierprotein- -> CO2 + 3-oxotetradecanoyl-acp + ACP | cytosol | 2.3.1.179, 2.3.1.41 | scaffold2_size492260_158 or scaffold2_size492260_163 | -
rxn05342_c0: (3R)-3-Hydroxytetradecanoyl-[acyl-carrier-protein]:NADP+ oxidoreductase | NADP + HMA <-> H+ + NADPH + 3-oxotetradecanoyl-acp | cytosol | 1.1.1.100 | scaffold2_size492260_159 | -
rxn05349_c0: acetyl-CoA:[acyl-carrier-protein] S-acetyltransferase | Acetyl-CoA + ACP <-> CoA + Acetyl-ACP | cytosol | 2.3.1.180 | scaffold2_size492260_163 | -
rxn05347_c0: Acyl-[acyl-carrier-protein]:malonyl-[acyl-carrier-protein] C-acyltransferase (decarboxylating) | H+ + Malonyl-acyl-carrierprotein- + Acetyl-ACP -> CO2 + Acetoacetyl-ACP + ACP | cytosol | 2.3.1.179, 2.3.1.41 | scaffold2_size492260_158 or scaffold2_size492260_163 | -
rxn05339_c0: (3R)-3-Hydroxybutanoyl-[acyl-carrier protein]:NADP+ oxidoreductase | NADP + (R)-3-Hydroxybutanoyl-[acyl-carrier protein] <-> H+ + NADPH + Acetoacetyl-ACP | cytosol | 1.1.1.100 | scaffold2_size492260_159 | -
rxn05465_c0: Malonyl-CoA:[acyl-carrier-protein] S-malonyltransferase | Malonyl-CoA + ACP -> CoA + Malonyl-acyl-carrierprotein- | cytosol | 2.3.1.39 | - | -
rxn05343_c0: Octanoyl-[acyl-carrier protein]:malonyl-[acyl-carrier-protein] C-acyltransferase (decarboxylating) | H+ + Octanoyl-ACP + Malonyl-acyl-carrierprotein- -> CO2 + 3-oxodecanoyl-acp + ACP | cytosol | 2.3.1.179, 2.3.1.41 | scaffold2_size492260_158 or scaffold2_size492260_163 | -
rxn05338_c0: (3R)-3-Hydroxydecanoyl-[acyl-carrier-protein]:NADP+ oxidoreductase | H+ + NADPH + 3-oxodecanoyl-acp -> NADP + (R)-3-Hydroxydecanoyl-[acyl-carrier protein] | cytosol | 1.1.1.100 | scaffold2_size492260_159 | -
rxn05333_c0: (3R)-3-Hydroxybutanoyl-[acyl-carrier-protein] hydro-lyase | (R)-3-Hydroxydecanoyl-[acyl-carrier protein] <-> H2O + (2E)-Decenoyl-[acp] | cytosol | 4.2.1.59 | - | -
rxn05327_c0: Decanoyl-[acyl-carrier protein]:malonyl-CoA C-acyltransferase(decarboxylating, oxoacyl- and enoyl-reducing) | H+ + NADH + (2E)-Decenoyl-[acp] -> NAD + Decanoyl-ACP | cytosol | 1.3.1.9 | scaffold2_size492260_162 | -
rxn05348_c0: Decanoyl-[acyl-carrier protein]:malonyl-[acyl-carrier-protein] C-acyltransferase (decarboxylating) | H+ + Decanoyl-ACP + Malonyl-acyl-carrierprotein- -> CO2 + 3-oxododecanoyl-acp + ACP | cytosol | 2.3.1.179, 2.3.1.41 | scaffold2_size492260_158 or scaffold2_size492260_163 | -
rxn05340_c0: (3R)-3-Hydroxydodecanoyl-[acyl-carrier-protein]:NADP+ oxidoreductase | NADP + D-3-Hydroxydodecanoyl-[acp] <-> H+ + NADPH + 3-oxododecanoyl-acp | cytosol | 1.1.1.100 | scaffold2_size492260_159 | -
rxn05344_c0: Tetradecanoyl-[acyl-carrier protein]:malonyl-[acyl-carrier-protein] C-acyltransferase (decarboxylating) | H+ + Myristoyl-ACP + Malonyl-acyl-carrierprotein- -> CO2 + 3-oxohexadecanoyl-acp + ACP | cytosol | 2.3.1.179, 2.3.1.41 | scaffold2_size492260_158 or scaffold2_size492260_163 | -
rxn05336_c0: (3R)-3-Hydroxypalmitoyl-[acyl-carrier-protein]:NADP+ oxidoreductase | NADP + R-3-hydroxypalmitoyl-acyl-carrierprotein- <-> H+ + NADPH + 3-oxohexadecanoyl-acp | cytosol | 1.1.1.100 | scaffold2_size492260_159 | -
rxn05346_c0: butyryl-[acyl-carrier protein]:malonyl-[acyl-carrier-protein] C-acyltransferase (decarboxylating) | H+ + Butyryl-ACP + Malonyl-acyl-carrierprotein- -> CO2 + 3-Oxohexanoyl-[acp] + ACP | cytosol | 2.3.1.179, 2.3.1.41 | scaffold2_size492260_158 or scaffold2_size492260_163 | -
rxn05337_c0: (3R)-3-Hydroxyhexanoyl-[acyl-carrier-protein]:NADP+ oxidoreductase | NADP + D-3-Hydroxyhexanoyl-[acp] <-> H+ + NADPH + 3-Oxohexanoyl-[acp] | cytosol | 1.1.1.100 | scaffold2_size492260_159 | -
rxn05350_c0: hexanoyl-[acyl-carrier protein]:malonyl-[acyl-carrier-protein] C-acyltransferase (decarboxylating) | H+ + Hexanoyl-ACP + Malonyl-acyl-carrierprotein- -> CO2 + 3-oxooctanoyl-acp + ACP | cytosol | 2.3.1.179, 2.3.1.41 | scaffold2_size492260_158 or scaffold2_size492260_163 | -
rxn05341_c0: (3R)-3-Hydroxyoctanoyl-[acyl-carrier-protein]:NADP+ oxidoreductase | NADP + (R)-3-Hydroxyoctanoyl-[acyl-carrier protein] <-> H+ + NADPH + 3-oxooctanoyl-acp | cytosol | 1.1.1.100 | scaffold2_size492260_159 | -
rxn07997_c0: 3-oxoacyl-[acyl-carrier-protein] synthase (n-C12:1) | H+ + Malonyl-acyl-carrierprotein- + cis-dec-3-enoyl-[acyl-carrier protein] -> CO2 + ACP + 3-oxo-cis-dodec-5-enoyl-[acyl-carrier protein] | cytosol | 2.3.1.179, 2.3.1.41 | scaffold2_size492260_158 | -
rxn07987_c0: 3-oxoacyl-[acyl-carrier-protein] reductase (n-C12:1) | H+ + NADPH + 3-oxo-cis-dodec-5-enoyl-[acyl-carrier protein] <-> NADP + (R)-3-hydroxy-cis-dodec-5-enoyl-[acyl-carrier protein] | cytosol | 1.1.1.100 | scaffold2_size492260_159 | -
rxn07976_c0: 3-hydroxyacyl-[acyl-carrier-protein] dehydratase (n-C12:1) | (R)-3-hydroxy-cis-dodec-5-enoyl-[acyl-carrier protein] -> H2O + trans-3-cis-5-dodecenoyl-[acyl-carrier protein] | cytosol | 4.2.1.59 | - | -
rxn08386_c0: enoyl-[acyl-carrier-protein] reductase (NADH) (n-C12:1) | H+ + NADH + trans-3-cis-5-dodecenoyl-[acyl-carrier protein] <-> NAD + cis-dodec-5-enoyl-[acyl-carrier protein] | cytosol | 1.3.1.9 | scaffold2_size492260_162 | -
rxn07998_c0: 3-oxoacyl-[acyl-carrier-protein] synthase (n-C14:1) | H+ + Malonyl-acyl-carrierprotein- + cis-dodec-5-enoyl-[acyl-carrier protein] -> CO2 + ACP + 3-oxo-cis-myristol-7-eoyl-[acyl-carrier protein] | cytosol | 2.3.1.179, 2.3.1.41 | scaffold2_size492260_158 | -
rxn07989_c0: 3-oxoacyl-[acyl-carrier-protein] reductase (n-C14:1) | H+ + NADPH + 3-oxo-cis-myristol-7-eoyl-[acyl-carrier protein] <-> NADP + (R)-3-hydroxy-cis-myristol-7-eoyl-[acyl-carrier protein] | cytosol | 1.1.1.100 | scaffold2_size492260_159 | -
rxn07977_c0: 3-hydroxyacyl-[acyl-carrier-protein] dehydratase (n-C14:1) | (R)-3-hydroxy-cis-myristol-7-eoyl-[acyl-carrier protein] -> H2O + trans-3-cis-7-myristoleoyl-[acyl-carrier protein] | cytosol | 4.2.1.59 | - | -
rxn08390_c0: enoyl-[acyl-carrier-protein] reductase (NADH) (n-C14:1) | H+ + NADH + trans-3-cis-7-myristoleoyl-[acyl-carrier protein] <-> NAD + Tetradecenoyl-ACP | cytosol | 1.3.1.9 | scaffold2_size492260_162 | -
rxn08000_c0: 3-oxoacyl-[acyl-carrier-protein] synthase (n-C16:1) | H+ + Malonyl-acyl-carrierprotein- + Tetradecenoyl-ACP -> CO2 + ACP + 3-oxo-cis-palm-9-eoyl-[acyl-carrier protein] | cytosol | 2.3.1.179, 2.3.1.41 | scaffold2_size492260_158 | -
rxn07991_c0: 3-oxoacyl-[acyl-carrier-protein] reductase (n-C16:1) | H+ + NADPH + 3-oxo-cis-palm-9-eoyl-[acyl-carrier protein] <-> NADP + (R)-3-hydroxy-cis-palm-9-eoyl-[acyl-carrier protein] | cytosol | 1.1.1.100 | scaffold2_size492260_159 | -
rxn07978_c0: 3-hydroxyacyl-[acyl-carrier-protein] dehydratase (n-C16:1) | (R)-3-hydroxy-cis-palm-9-eoyl-[acyl-carrier protein] -> H2O + trans-3-cis-9-palmitoleoyl-[acyl-carrier protein] | cytosol | 4.2.1.59 | - | -
rxn08394_c0: enoyl-[acyl-carrier-protein] reductase (NADH) (n-C16:1) | H+ + NADH + trans-3-cis-9-palmitoleoyl-[acyl-carrier protein] <-> NAD + Hexadecenoyl-ACP | cytosol | 1.3.1.9 | scaffold2_size492260_162 | -
rxn08002_c0: 3-oxoacyl-[acyl-carrier-protein] synthase (n-C18:1) | H+ + Malonyl-acyl-carrierprotein- + Hexadecenoyl-ACP -> CO2 + ACP + 3-oxo-cis-vacc-11-enoyl-[acyl-carrier protein] | cytosol | 2.3.1.179, 2.3.1.41 | scaffold2_size492260_158 | -
rxn07993_c0: 3-oxoacyl-[acyl-carrier-protein] reductase (n-C18:1) | H+ + NADPH + 3-oxo-cis-vacc-11-enoyl-[acyl-carrier protein] <-> NADP + (R)-3-hydroxy-cis-vacc-11-enoyl-[acyl-carrier protein] | cytosol | 1.1.1.100 | scaffold2_size492260_159 | -
rxn07980_c0: 3-hydroxyacyl-[acyl-carrier-protein] dehydratase (n-C18:1) | (R)-3-hydroxy-cis-vacc-11-enoyl-[acyl-carrier protein] -> H2O + trans-3-cis-11-vacceoyl-[acyl-carrier protein] | cytosol | 4.2.1.59 | - | -
rxn08398_c0: enoyl-[acyl-carrier-protein] reductase (NADH) (n-C18:1) | H+ + NADH + trans-3-cis-11-vacceoyl-[acyl-carrier protein] <-> NAD + Octadecenoyl-ACP | cytosol | 1.3.1.9 | scaffold2_size492260_162 | -
rxn08001_c0: 3-oxoacyl-[acyl-carrier-protein] synthase (n-C18:0) | H+ + Malonyl-acyl-carrierprotein- + Palmitoyl-ACP -> CO2 + ACP + 3-Oxooctadecanoyl-[acyl-carrier protein] | cytosol | 2.3.1.179, 2.3.1.41 | scaffold2_size492260_158 | -
rxn07992_c0: 3-oxoacyl-[acyl-carrier-protein] reductase (n-C18:0) | H+ + NADPH + 3-Oxooctadecanoyl-[acyl-carrier protein] <-> NADP + R-3-Hydroxyoctadecanoyl-acyl-carrierprotein- | cytosol | 1.1.1.100 | scaffold2_size492260_159 | -
rxn07979_c0: 3-hydroxyacyl-[acyl-carrier-protein] dehydratase (n-C18:0) | R-3-Hydroxyoctadecanoyl-acyl-carrierprotein- -> H2O + trans-octadec-2-enoyl-[acyl-carrier protein] | cytosol | 4.2.1.59 | - | -
rxn13667_c0: b-ketoacyl synthetase (Iso-C14:0) | 12 H+ + 8 NADPH + 4 Malonyl-acyl-carrierprotein- + Iso-C6:0 ACP -> 4 H2O + 4 CO2 + 8 NADP + 4 ACP + Iso-C14:0 ACP | cytosol | 2.3.1.179, 2.3.1.41 | scaffold2_size492260_158 | -
rxn13668_c0: b-ketoacyl synthetase (Iso-C15:0) | 12 H+ + 8 NADPH + 4 Malonyl-acyl-carrierprotein- + Iso-C7:0 ACP -> 4 H2O + 4 CO2 + 8 NADP + 4 ACP + iso-C15:0 ACP | cytosol | 2.3.1.179, 2.3.1.41 | scaffold2_size492260_158 | -
rxn13669_c0: b-ketoacyl synthetase (C15:0) | 15 H+ + 10 NADPH + 5 Malonyl-acyl-carrierprotein- + Fatty Acid (n-C5:0 ACP) -> 5 H2O + 5 CO2 + 10 NADP + 5 ACP + pentadecanoyl-ACP (n-C15:0ACP) | cytosol | 2.3.1.179, 2.3.1.41 | scaffold2_size492260_158 | -
rxn13671_c0: b-ketoacyl synthetase (Iso-C16:0) | 15 H+ + 10 NADPH + 5 Malonyl-acyl-carrierprotein- + Iso-C6:0 ACP -> 5 H2O + 5 CO2 + 10 NADP + 5 ACP + Iso-C16:0 ACP | cytosol | 2.3.1.179, 2.3.1.41 | scaffold2_size492260_158 | -
rxn13673_c0: b-ketoacyl synthetase (C17:0) | 18 H+ + 12 NADPH + 6 Malonyl-acyl-carrierprotein- + Fatty Acid (n-C5:0 ACP) -> 6 H2O + 6 CO2 + 12 NADP + 6 ACP + heptadecanoyl-ACP (n-C17:0ACP) | cytosol | 2.3.1.179, 2.3.1.41 | scaffold2_size492260_158 | -
rxn05329_c0: (3R)-3-Hydroxybutanoyl-[acyl-carrier-protein] hydro-lyase | (R)-3-Hydroxybutanoyl-[acyl-carrier protein] -> H2O + But-2-enoyl-[acyl-carrier protein] | cytosol | 4.2.1.59 | - | -
rxn05322_c0: Butyryl-[acyl-carrier protein]:malonyl-CoA C-acyltransferase(decarboxylating, oxoacyl- and enoyl-reducing) | H+ + NADH + But-2-enoyl-[acyl-carrier protein] -> NAD + Butyryl-ACP | cytosol | 1.3.1.9 | scaffold2_size492260_162 | -
rxn07981_c0: 3-hydroxyacyl-[acyl-carrier-protein] dehydratase (n-C4:0) | (R)-3-Hydroxyacyl-[acyl-carrier protein] <-> H2O + But-2-enoyl-[acyl-carrier protein] | cytosol | 4.2.1.59 | - | -
rxn05330_c0: (3R)-3-Hydroxybutanoyl-[acyl-carrier-protein] hydro-lyase | D-3-Hydroxyhexanoyl-[acp] <-> H2O + (2E)-Hexenoyl-[acp] | cytosol | 4.2.1.59 | - | -
rxn05326_c0: Hexanoyl-[acyl-carrier protein]:malonyl-CoA C-acyltransferase(decarboxylating, oxoacyl- and enoyl-reducing) | H+ + NADH + (2E)-Hexenoyl-[acp] -> NAD + Hexanoyl-ACP | cytosol | 1.3.1.9 | scaffold2_size492260_162 | -
rxn05332_c0: (3R)-3-Hydroxypalmitoyl-[acyl-carrier-protein] hydro-lyase | R-3-hydroxypalmitoyl-acyl-carrierprotein- <-> H2O + (2E)-Hexadecenoyl-[acp] | cytosol | 4.2.1.59 | - | -
rxn05328_c0: Hexadecanoyl-[acyl-carrier protein]:malonyl-CoA C-acyltransferase(decarboxylating, oxoacyl- and enoyl-reducing) | H+ + NADH + (2E)-Hexadecenoyl-[acp] -> NAD + hexadecanoyl-acp | cytosol | 1.3.1.9 | scaffold2_size492260_162 | -
rxn08392_c0: trans hexadecenoyl-[acp] reductase | H+ + NADH + (2E)-Hexadecenoyl-[acp] -> NAD + Palmitoyl-ACP | cytosol | 1.3.1.9 | scaffold2_size492260_162 | -
rxn05334_c0: (3R)-3-Hydroxybutanoyl-[acyl-carrier-protein] hydro-lyase | (R)-3-Hydroxyoctanoyl-[acyl-carrier protein] -> H2O + (2E)-Octenoyl-[acp] | cytosol | 4.2.1.59 | - | -
rxn05325_c0: Octanoyl-[acyl-carrier protein]:malonyl-CoA C-acyltransferase(decarboxylating, oxoacyl- and enoyl-reducing) | H+ + NADH + (2E)-Octenoyl-[acp] -> NAD + Octanoyl-ACP | cytosol | 1.3.1.9 | scaffold2_size492260_162 | -
rxn05335_c0: (3R)-3-Hydroxypalmitoyl-[acyl-carrier-protein] hydro-lyase | HMA <-> H2O + (2E)-Tetradecenoyl-[acp] | cytosol | 4.2.1.59 | - | -
rxn05323_c0: Tetradecanoyl-[acyl-carrier protein]:malonyl-CoA C-acyltransferase(decarboxylating, oxoacyl- and enoyl-reducing) | H+ + NADH + (2E)-Tetradecenoyl-[acp] -> NAD + Myristoyl-ACP | cytosol | 1.3.1.9 | scaffold2_size492260_162 | -
rxn05360_c0: 4-methyl-3-oxo-hexanoyl-ACP:NADP+ oxidoreductase | H+ + NADPH + 4-methyl-3-oxo-hexanoyl-ACP <-> NADP + 4-methyl-3-hydroxy-hexanoyl-ACP | cytosol | 1.1.1.100 | scaffold2_size492260_159 | -
rxn05364_c0: 6-methyl-3-oxo-octanoyl-ACP:NADP+ oxidoreductase | H+ + NADPH + 6-methyl-3-oxo-octanoyl-ACP <-> NADP + 6-methyl-3-hydroxy-octanoyl-ACP | cytosol | 1.1.1.100 | scaffold2_size492260_159 | -
rxn05368_c0: 8-methyl-3-oxo-decanoyl-ACP:NADP+ oxidoreductase | H+ + NADPH + 8-methyl-3-oxo-decanoyl-ACP <-> NADP + 8-methyl-3-hydroxy-decanoyl-ACP | cytosol | 1.1.1.100 | scaffold2_size492260_159 | -
rxn05372_c0: 10-methyl-3-oxo-dodecanoyl-ACP:NADP+ oxidoreductase | H+ + NADPH + 10-methyl-3-oxo-dodecanoyl-ACP <-> NADP + 10-methyl-3-hydroxy-dodecanoyl-ACP | cytosol | 1.1.1.100 | scaffold2_size492260_159 | -
rxn05376_c0: 12-methyl-3-oxo-tetra-decanoyl-ACP:NADP+ oxidoreductase | H+ + NADPH + 12-methyl-3-oxo-tetra-decanoyl-ACP <-> NADP + 12-methyl-3-hydroxy-tetra-decanoyl-ACP | cytosol | 1.1.1.100 | scaffold2_size492260_159 | -
rxn05380_c0: 14-methyl-3-oxo-hexa-decanoyl-ACP:NADP+ oxidoreductase | H+ + NADPH + 14-methyl-3-oxo-hexa-decanoyl-ACP <-> NADP + 14-methyl-3-hydroxy-hexa-decanoyl-ACP | cytosol | 1.1.1.100 | scaffold2_size492260_159 | -
rxn05385_c0: 5-methyl-3-oxo-hexanoyl-ACP:NADP+ oxidoreductase | H+ + NADPH + 5-methyl-3-oxo-hexanoyl-ACP <-> NADP + 5-methyl-3-hydroxy-hexanoyl-ACP | cytosol | 1.1.1.100 | scaffold2_size492260_159 | -
rxn05389_c0: 7-methyl-3-oxo-octanoyl-ACP:NADP+ oxidoreductase | H+ + NADPH + 7-methyl-3-oxo-octanoyl-ACP <-> NADP + 7-methyl-3-hydroxy-octanoyl-ACP | cytosol | 1.1.1.100 | scaffold2_size492260_159 | -
rxn05393_c0: 9-methyl-3-oxo-decanoyl-ACP:NADP+ oxidoreductase | H+ + NADPH + 9-methyl-3-oxo-decanoyl-ACP <-> NADP + 9-methyl-3-hydroxy-decanoyl-ACP | cytosol | 1.1.1.100 | scaffold2_size492260_159 | -
rxn05397_c0: 11-methyl-3-oxo-dodecanoyl-ACP:NADP+ oxidoreductase | H+ + NADPH + 11-methyl-3-oxo-dodecanoyl-ACP <-> NADP + 11-methyl-3-hydroxy-dodecanoyl-ACP | cytosol | 1.1.1.100 | scaffold2_size492260_159 | -
rxn05401_c0: 13-methyl-3-oxo-tetra-decanoyl-ACP:NADP+ oxidoreductase | H+ + NADPH + 13-methyl-3-oxo-tetra-decanoyl-ACP <-> NADP + 13-methyl-3-hydroxy-tetra-decanoyl-ACP | cytosol | 1.1.1.100 | scaffold2_size492260_159 | -
rxn05405_c0: 15-methyl-3-oxo-hexa-decanoyl-ACP:NADP+ oxidoreductase | H+ + NADPH + 15-methyl-3-oxo-hexa-decanoyl-ACP <-> NADP + 15-methyl-3-hydroxy-hexa-decanoyl-ACP | cytosol | 1.1.1.100 | scaffold2_size492260_159 | -
rxn05410_c0: 4-methyl-3-oxo-pentanoyl-ACP:NADP+ oxidoreductase | H+ + NADPH + 4-methyl-3-oxo-pentanoyl-ACP <-> NADP + 4-methyl-3-hydroxy-pentanoyl-ACP | cytosol | 1.1.1.100 | scaffold2_size492260_159 | -
rxn05414_c0: 6-methyl-3-oxo-heptanoyl-ACP:NADP+ oxidoreductase | H+ + NADPH + 6-methyl-3-oxo-heptanoyl-ACP <-> NADP + 6-methyl-3-hydroxy-heptanoyl-ACP | cytosol | 1.1.1.100 | scaffold2_size492260_159 | -
rxn05418_c0: 8-methyl-3-oxo-nonanoyl-ACP:NADP+ oxidoreductase | H+ + NADPH + 8-methyl-3-oxo-nonanoyl-ACP <-> NADP + 8-methyl-3-hydroxy-nonanoyl-ACP | cytosol | 1.1.1.100 | scaffold2_size492260_159 | -
rxn05422_c0: 10-methyl-3-oxo-undecanoyl-ACP:NADP+ oxidoreductase | H+ + NADPH + 10-methyl-3-oxo-undecanoyl-ACP <-> NADP + 10-methyl-3-hydroxy-undecanoyl-ACP | cytosol | 1.1.1.100 | scaffold2_size492260_159 | -
rxn05426_c0: 12-methyl-3-oxo-tridecanoyl-ACP:NADP+ oxidoreductase | H+ + NADPH + 12-methyl-3-oxo-tridecanoyl-ACP <-> NADP + 12-methyl-3-hydroxy-tridecanoyl-ACP | cytosol | 1.1.1.100 | scaffold2_size492260_159 | -
rxn05430_c0: 14-methyl-3-oxo-pentadecanoyl-ACP:NADP+ oxidoreductase | H+ + NADPH + 14-methyl-3-oxo-pentadecanoyl-ACP <-> NADP + 14-methyl-3-hydroxy-pentadecanoyl-ACP | cytosol | 1.1.1.100 | scaffold2_size492260_159 | -
rxn05461_c0: 3-Hydroxyoctodecanoyl-ACP:NADP+ oxidoreductase | H+ + NADPH + 3-Oxooctodecanoyl-ACP <-> NADP + 3-Hydroxyoctodecanoyl-ACP | cytosol | 1.1.1.100 | scaffold2_size492260_159 | -
rxn05994_c0: acyl-[acyl-carrier-protein]:NAD+ oxidoreductase | H+ + NADH + trans-2,3-Dehydroacyl-[acyl-carrier protein] -> NAD + Acyl-[acyl-carrier protein] | cytosol | 1.3.1.9 | scaffold2_size492260_162 | -
rxn06698_c0: (3R)-3-Hydroxypalmitoyl-[acyl-carrier protein] hydro-lyase | R-3-hydroxypalmitoyl-acyl-carrierprotein- <-> H2O + 2-Hexadecenoyl-[acyl-carrier protein] | cytosol | 4.2.1.59 | - | -
rxn07579_c0: rxn07579 | H+ + NADH + (2E)-Octadecenoyl-[acp] -> NAD + Stearoyl-[acyl-carrier protein] | cytosol | 1.3.1.9 | scaffold2_size492260_162 | -

Genes: scaffold2_size492260_162, scaffold2_size492260_159, scaffold2_size492260_158, scaffold2_size492260_163